Alternate Carbon and Nitrogen source, Ectoine Metabolism in an organism or community that the file does not name
Subsystem of lane122s000600_bin.3.p (franciscozorrilla/soil_auxo), a genome-scale metabolic model of an organism or community that the file does not name. It holds 3 reactions.
The model file names no subsystems; reactions are grouped by the subsystem or pathway that their identifiers have in BiGG, VMH, KEGG or MetaCyc, so a group may be only a fragment of its pathway.

1. Ectoine hydrolase
   L Ectoine + H2O => N alpha AcetylL 2 4 diaminobutyrate  (cytosol)

2. N acetyl diamonbutyric acid acylase
   N alpha AcetylL 2 4 diaminobutyrate + H2O => L-2,4-Diaminobutanoate + Acetate + H+  (cytosol)

3. DABA aminotransferase
   L-2,4-Diaminobutanoate + 2-Oxoglutarate + H+ <=> L-Aspartate 4-semialdehyde + L-Glutamate  (cytosol)